Fatty acid oxidation in Escherichia coli O104 H4 str Ec11 4987
Subsystem of AGORA2 Escherichia coli O104 H4 str Ec11 4987, a genome-scale metabolic model of Escherichia coli O104 H4 str Ec11 4987, version 2.01. It holds 21 reactions and 22 genes.

1. acetyl-CoA C-acyltransferase (butanoyl-CoA) (r), EC 2.3.1.16
   Acetyl-CoA + Butanoyl-CoA ⇌ 3-Oxohexanoyl-CoA + CoA  (cytosol)
   Genes: (WP_000531990.1 or BAE69_RS13590 or WP_000438788.1 or BAE69_RS04870) or (BAE69_RS04870 or WP_001206184.1 or WP_000656051.1 or BAE69_RS07455 or BAE69_RS13590)

2. acetyl-CoA C-acyltransferase (hexanoyl-CoA) (r), EC 2.3.1.16
   Acetyl-CoA + Hexanoyl-CoA (n-C6:0CoA) ⇌ 3-Oxooctanoyl-CoA + CoA  (cytosol)
   Genes: BAE69_RS04870 or WP_000438788.1 or BAE69_RS13590 or WP_000531990.1

3. acetyl-CoA C-acyltransferase (octanoyl-CoA) (r), EC 2.3.1.16
   Acetyl-CoA + Octanoyl-CoA (n-C8:0CoA) ⇌ 3-Oxodecanoyl-CoA + CoA  (cytosol)
   Genes: BAE69_RS04870 or WP_000438788.1 or WP_000531990.1 or BAE69_RS13590

4. acetyl-CoA C-acyltransferase (decanoyl-CoA) (r), EC 2.3.1.16
   Acetyl-CoA + Decanoyl-CoA (n-C10:0CoA) ⇌ 3-Oxododecanoyl-CoA + CoA  (cytosol)
   Genes: WP_000531990.1 or BAE69_RS13590 or BAE69_RS04870 or WP_000438788.1

5. acetyl-CoA C-acyltransferase (dodecanoyl-CoA) (r), EC 2.3.1.16
   Acetyl-CoA + Dodecanoyl-CoA (n-C12:0CoA) ⇌ 3-Oxotetradecanoyl-CoA + CoA  (cytosol)
   Genes: WP_000438788.1 or BAE69_RS04870 or WP_000531990.1 or BAE69_RS13590

6. acetyl-CoA C-acyltransferase (tetradecanoyl-CoA) (r), EC 2.3.1.16
   Acetyl-CoA + Tetradecanoyl-CoA (n-C14:0CoA) ⇌ 3-oxopalmitoyl-CoA(4-) + CoA  (cytosol)
   Genes: BAE69_RS04870 or WP_000438788.1 or BAE69_RS13590 or WP_000531990.1

7. O-Acylcarnitine acylhydrolase
   H2O + O-Acylcarnitine ⇌ R total + L-Carnitine + H+  (cytosol)
   Genes: WP_000815435.1 or BAE69_RS20710

8. crotonobetainyl-CoA: carnitine CoA transferase, EC 2.8.3.21
   L-Carnitine + crotonobetainyl-CoA ⇌ L-Carnitinyl-CoA + crotonobetaine  (cytosol)
   Genes: BAE69_RS17025

9. Butyrobetainyl-CoA conversion to crotonobetainyl-CoA
   gamma-butyrobetainyl-CoA + NAD+ ⇌ crotonobetainyl-CoA + H+ + NADH  (cytosol)

10. Acylcoa Hydrolase, Cis, Cis-11, 14-Eicosadienoyl Coenzyme A
   cis,cis-11,14-eicosadienoyl-CoA + H2O → CoA + Cis,Cis-11,14-Eicosadienoic Acid + H+  (cytosol)
   Genes: BAE69_RS03955 or BAE69_RS18715

11. (13Z,16Z)-Docosadi-13,16-enoyl-CoA hydrolase
   (13Z,16Z)-Docosadi-13,16-enoyl-CoA + H2O ⇌ CoA + 13,16-Docosadienoic acid + 2 H+  (cytosol)
   Genes: BAE69_RS18715 or BAE69_RS03955

12. fatty-acyl-ACP hydrolase, EC 3.1.2.21
   H2O + Octanoyl-ACP (n-C8:0ACP) → acyl carrier protein + H+ + octanoate (n-C8:0)  (cytosol)
   Genes: BAE69_RS03955 or BAE69_RS18715

13. Acetyl Coenzyme A Acp Transacylase, EC 2.3.1.38
   acyl carrier protein + Acetyl-CoA ⇌ Acetyl-ACP + CoA  (cytosol)
   Genes: BAE69_RS23580 and BAE69_RS23560

14. fatty-acyl-ACP hydrolase
   Decanoyl-ACP (n-C10:0ACP) + H2O ⇌ acyl carrier protein + caprate + H+  (cytosol)
   Genes: BAE69_RS18715 or BAE69_RS03955

15. Malonyl Coenzyme A-Acp Transacylase, EC 2.3.1.85
   acyl carrier protein + Malonyl-CoA ⇌ CoA + Malonyl-[acyl-carrier protein]  (cytosol)
   Genes: BAE69_RS23565 or WP_000191371.1

16. (3S)-3-Hydroxyacyl-CoA:NAD+ oxidoreductase
   (S)-3-Hydroxyacyl-CoA + NAD+ ⇌ 3-Oxoacyl-CoA + H+ + NADH  (cytosol)
   Genes: BAE69_RS04865 or BAE69_RS13595

17. Palmitoyl Coenzyme A Hydrolase, EC 3.1.2.2
   clupanodonyl CoA + H2O → clupanodonic acid + CoA + H+  (cytosol)
   Genes: BAE69_RS18715 or BAE69_RS03955

18. Palmitoyl Coenzyme A Hydrolase, EC 3.1.2.2
   11Z,14Z,17Z-Eicosatrienoyl Coenzyme A + H2O → 11,14,17-Eicosatrienoic acid + CoA + H+  (cytosol)
   Genes: BAE69_RS03955 or BAE69_RS18715

19. Palmitoyl Coenzyme A Hydrolase, EC 3.1.2.2
   adrenyl coenzyme A + H2O → adrenic acid + CoA + H+  (cytosol)
   Genes: BAE69_RS03955 or BAE69_RS18715

20. Palmitoyl-CoA:retinol O-acyltransferase
   O2 + Palmitoyl-CoA (n-C16:0CoA) + All-trans-Retinol → Retinyl Palmitate + CoA + H2O  (cytosol)
   Genes: BAE69_RS04645 or WP_000086722.1

21. (5-Glutamyl)-Peptide:Amino-Acid 5-Glutamyltransferase Arachidonic Acid Metabolism, EC 3.4.19.14
   H2O + leukotriene C4(2-) ⇌ L-glutamate + Leukotriene D4  (cytosol)
   Genes: WP_000568407.1 or WP_000513775.1

Genes: WP_000531990.1, BAE69_RS13590, WP_000438788.1, BAE69_RS04870, WP_001206184.1, WP_000656051.1, BAE69_RS07455, WP_000815435.1, BAE69_RS20710, BAE69_RS23580, BAE69_RS23560, BAE69_RS03955, BAE69_RS18715, BAE69_RS17025, BAE69_RS04865, BAE69_RS13595, BAE69_RS23565, WP_000191371.1, BAE69_RS04645, WP_000086722.1, WP_000568407.1, WP_000513775.1